De Novo Triacylglycerol Biosynthesis TG(20:0/22:0/22:5(4Z,7Z,10Z,13Z,16Z)) (SMP0091568, PW092589)

Organism: Rattus norvegicus
Category: Metabolic

Description
A triglyceride (TG, triacylglycerol, TAG, or triacylglyceride) is an ester derived from glycerol and three fatty acids. Triglycerides are the main constituents of body fat in humans and other animals, as well as vegetable fat. They are also present in the blood to enable the bidirectional transference of adipose fat and blood glucose from the liver, and are a major component of human skin oils (Wikipedia). De novo biosynthesis of triglycerides is also known as the phosphatidic acid pathway, and it is mainly associated with the liver and adipose tissue. All membrane-localized enzymes are coloured dark green in the image. First, dihydroxyacetone phosphate (or glycerone phosphate) from glycolysis is used by the cytosolic enzyme glycerol-3-phosphate dehydrogenase [NAD(+)] to synthesize sn-glycerol 3-phosphate. Second, the mitochondrial outer membrane enzyme glycerol-3-phosphate acyltransferase esterifies an acyl-group to the sn-1 position of sn-glycerol 3-phosphate to form 1-acyl-sn-glycerol 3-phosphate (lysophosphatidic acid or LPA). The next three steps are localized to the endoplasmic reticulum membrane. The enzyme 1-acyl-sn-glycerol-3-phosphate acyltransferase converts LPA into phosphatidic acid (1,2-diacyl-sn-glycerol 3-phosphate) by esterifying an acyl-group to the sn-2 position of the glycerol backbone. Next, magnesium-dependent phosphatidate phosphatase catalyzes the conversion of phosphatidic acid into diacylglycerol. Last, the enzyme diacylglycerol O-acyltransferase synthesizes triacylglycerol from diacylglycerol and a fatty acyl-CoA.

Reactions
1. NADH + Dihydroxyacetone phosphate + Hydrogen Ion => NAD + Glycerol 3-phosphate; enzyme: Glycerol-3-phosphate dehydrogenase [NAD(+)], cytoplasmic (Gpd1l)
2. Eicosanoyl-CoA + Glycerol 3-phosphate => Coenzyme A + LPA(20:0/0:0); enzyme: Glycerol-3-phosphate acyltransferase 2, mitochondrial (Gpat2)
3. Transport: LPA(20:0/0:0) [Mitochondrial Outer Membrane] => LPA(20:0/0:0) [Endoplasmic Reticulum Membrane]
4. LPA(20:0/0:0) + Docosanoyl-CoA => Coenzyme A + PA(20:0/22:0); enzyme: 1-acylglycerol-3-phosphate O-acyltransferase 1
5. Water + PA(20:0/22:0) => Phosphate + DG(20:0/22:0/0:0); enzyme: Lipin 2
6. Osbondoyl-CoA + DG(20:0/22:0/0:0) => Coenzyme A + TG(20:0/22:0/22:5(4Z,7Z,10Z,13Z,16Z)); enzyme: Diacylglycerol O-acyltransferase (Dgat1)

Linked pathways
Glycolysis via Dihydroxyacetone phosphate

Proteins
Glycerol-3-phosphate dehydrogenase [NAD(+)] (Gpd1l, D3ZAP9); Glycerol-3-phosphate acyltransferase 2, mitochondrial (Gpat2, D3ZI76); 1-acylglycerol-3-phosphate O-acyltransferase 1; Lipin 2; Diacylglycerol O-acyltransferase 1 (Dgat1, Q9ERM3)

Metabolites
Coenzyme A; DG(20:0/22:0/0:0); Dihydroxyacetone phosphate; Docosanoyl-CoA; Eicosanoyl-CoA; Glycerol 3-phosphate; Hydrogen Ion; LPA(20:0/0:0); NAD; NADH; Osbondoyl-CoA; PA(20:0/22:0); Phosphate; TG(20:0/22:0/22:5(4Z,7Z,10Z,13Z,16Z)); Water